Reactions with no subsystem in Shewanella sp. S8 (part 3 of 3)
Subsystem of Shewanella_sp_S8_bc8_testmultiplegenomes (TheMEMOLab/SalmonMicrobialGenomeAtlas_SMGA), a genome-scale metabolic model of Shewanella sp. S8. It holds 300 reactions and 238 genes.

201. Phosphatidylserine syntase n C14 0, EC 2.7.8.8
   L-Serine + CDP-1,2-ditetradecanoylglycerol => 2 H+ + CMP + Phosphatidylserine (ditetradecanoyl, n-C14:0)  (cytosol)
   Genes: Shewanella_sp._S8_bc8__testmultiplegenomes.RAST.CDS.4239 or Shewanella_sp._S8_bc8__testmultiplegenomes.RAST.CDS.3045

202. Phosphatidylserine decarboxylase n C14 0, EC 4.1.1.65
   2 H+ + Phosphatidylserine (ditetradecanoyl, n-C14:0) => CO2 + Phosphatidylethanolamine (ditetradecanoyl, n-C14:0)  (cytosol)
   Genes: Shewanella_sp._S8_bc8__testmultiplegenomes.RAST.CDS.1533

203. Phosphatidylserine syntase n C14 1, EC 2.7.8.8
   L-Serine + CDP-1,2-ditetradec-7-enoylglycerol => 2 H+ + CMP + Phosphatidylserine (ditetradec-7-enoyl, n-C14:1)  (cytosol)
   Genes: Shewanella_sp._S8_bc8__testmultiplegenomes.RAST.CDS.4239 or Shewanella_sp._S8_bc8__testmultiplegenomes.RAST.CDS.3045

204. Phosphatidylserine decarboxylase n C14 1, EC 4.1.1.65
   2 H+ + Phosphatidylserine (ditetradec-7-enoyl, n-C14:1) => CO2 + Phosphatidylethanolamine (ditetradec-7-enoyl, n-C14:1)  (cytosol)
   Genes: Shewanella_sp._S8_bc8__testmultiplegenomes.RAST.CDS.1533

205. Phosphatidylserine syntase n C16 0, EC 2.7.8.8
   L-Serine + CDP-1,2-dihexadecanoylglycerol => 2 H+ + CMP + Phosphatidylserine (dihexadecanoyl, n-C16:0)  (cytosol)
   Genes: Shewanella_sp._S8_bc8__testmultiplegenomes.RAST.CDS.3045 or Shewanella_sp._S8_bc8__testmultiplegenomes.RAST.CDS.4239

206. Phosphatidylserine decarboxylase n C16 0, EC 4.1.1.65
   2 H+ + Phosphatidylserine (dihexadecanoyl, n-C16:0) => CO2 + Phosphatidylethanolamine (dihexadecanoyl, n-C16:0)  (cytosol)
   Genes: Shewanella_sp._S8_bc8__testmultiplegenomes.RAST.CDS.1533

207. Phosphatidylserine syntase n C16 1, EC 2.7.8.8
   L-Serine + CDP-1,2-dihexadec-9-enoylglycerol => 2 H+ + CMP + Phosphatidylserine (dihexadec-9-enoyl, n-C16:1)  (cytosol)
   Genes: Shewanella_sp._S8_bc8__testmultiplegenomes.RAST.CDS.3045 or Shewanella_sp._S8_bc8__testmultiplegenomes.RAST.CDS.4239

208. Phosphatidylserine decarboxylase n C16 1, EC 4.1.1.65
   2 H+ + Phosphatidylserine (dihexadec-9-enoyl, n-C16:1) => CO2 + Phosphatidylethanolamine (dihexadec-9enoyl, n-C16:1)  (cytosol)
   Genes: Shewanella_sp._S8_bc8__testmultiplegenomes.RAST.CDS.1533

209. Phosphatidylserine syntase n C18 0, EC 2.7.8.8
   L-Serine + CDP-1,2-dioctadecanoylglycerol => 2 H+ + CMP + Phosphatidylserine (dioctadecanoyl, n-C18:0)  (cytosol)
   Genes: Shewanella_sp._S8_bc8__testmultiplegenomes.RAST.CDS.4239 or Shewanella_sp._S8_bc8__testmultiplegenomes.RAST.CDS.3045

210. Phosphatidylserine decarboxylase n C18 0, EC 4.1.1.65
   2 H+ + Phosphatidylserine (dioctadecanoyl, n-C18:0) => CO2 + Phosphatidylethanolamine (dioctadecanoyl, n-C18:0)  (cytosol)
   Genes: Shewanella_sp._S8_bc8__testmultiplegenomes.RAST.CDS.1533

211. isoheptadecanoyl CDPdiacylglycerol serine O phosphatidyltransferase, EC 2.7.8.8
   L-Serine + cdpdihpdecg => 2 H+ + CMP + psi17  (cytosol)
   Genes: Shewanella_sp._S8_bc8__testmultiplegenomes.RAST.CDS.3045 or Shewanella_sp._S8_bc8__testmultiplegenomes.RAST.CDS.4239

212. isoheptadecanoyl phosphatidylserine decarboxylase, EC 4.1.1.65
   2 H+ + psi17 => CO2 + pei17  (cytosol)
   Genes: Shewanella_sp._S8_bc8__testmultiplegenomes.RAST.CDS.1533

213. anteisoheptadecanoyl CDPdiacylglycerol serine O phosphatidyltransferase, EC 2.7.8.8
   L-Serine + cdpdaihpdecg => 2 H+ + CMP + psai17  (cytosol)
   Genes: Shewanella_sp._S8_bc8__testmultiplegenomes.RAST.CDS.3045 or Shewanella_sp._S8_bc8__testmultiplegenomes.RAST.CDS.4239

214. anteisoheptadecanoyl phosphatidylserine decarboxylase, EC 4.1.1.65
   2 H+ + psai17 => CO2 + peai17  (cytosol)
   Genes: Shewanella_sp._S8_bc8__testmultiplegenomes.RAST.CDS.1533

215. isotetradecanoyl CDPdiacylglycerol serine O phosphatidyltransferase, EC 2.7.8.8
   L-Serine + cdpditdecg => 2 H+ + CMP + psi14  (cytosol)
   Genes: Shewanella_sp._S8_bc8__testmultiplegenomes.RAST.CDS.4239 or Shewanella_sp._S8_bc8__testmultiplegenomes.RAST.CDS.3045

216. isotetradecanoyl phosphatidylserine decarboxylase, EC 4.1.1.65
   2 H+ + psi14 => CO2 + pei14  (cytosol)
   Genes: Shewanella_sp._S8_bc8__testmultiplegenomes.RAST.CDS.1533

217. isopentadecanoyl CDPdiacylglycerol serine O phosphatidyltransferase, EC 2.7.8.8
   L-Serine + cdpdipdecg => 2 H+ + CMP + psi15  (cytosol)
   Genes: Shewanella_sp._S8_bc8__testmultiplegenomes.RAST.CDS.4239 or Shewanella_sp._S8_bc8__testmultiplegenomes.RAST.CDS.3045

218. isopentadecanoyl phosphatidylserine decarboxylase, EC 4.1.1.65
   2 H+ + psi15 => CO2 + pei15  (cytosol)
   Genes: Shewanella_sp._S8_bc8__testmultiplegenomes.RAST.CDS.1533

219. anteisopentadecanoyl CDPdiacylglycerol serine O phosphatidyltransferase, EC 2.7.8.8
   L-Serine + cdpdaipdecg => 2 H+ + CMP + psai15  (cytosol)
   Genes: Shewanella_sp._S8_bc8__testmultiplegenomes.RAST.CDS.4239 or Shewanella_sp._S8_bc8__testmultiplegenomes.RAST.CDS.3045

220. anteisopentadecanoyl phosphatidylserine decarboxylase, EC 4.1.1.65
   2 H+ + psai15 => CO2 + peai15  (cytosol)
   Genes: Shewanella_sp._S8_bc8__testmultiplegenomes.RAST.CDS.1533

221. isohexadecanoyl CDPdiacylglycerol serine O phosphatidyltransferase, EC 2.7.8.8
   L-Serine + cdpdihdecg => 2 H+ + CMP + psi16  (cytosol)
   Genes: Shewanella_sp._S8_bc8__testmultiplegenomes.RAST.CDS.3045 or Shewanella_sp._S8_bc8__testmultiplegenomes.RAST.CDS.4239

222. isohexadecanoyl phosphatidylserine decarboxylase, EC 4.1.1.65
   2 H+ + psi16 => CO2 + pei16  (cytosol)
   Genes: Shewanella_sp._S8_bc8__testmultiplegenomes.RAST.CDS.1533

223. CDP diacylglycerol synthetase n C14 0, EC 2.7.7.41
   CTP + 1,2-ditetradecanoyl-sn-glycerol 3-phosphate => H+ + Diphosphate + CDP-1,2-ditetradecanoylglycerol  (cytosol)
   Genes: Shewanella_sp._S8_bc8__testmultiplegenomes.RAST.CDS.3871

224. myristoyl CoA hydrolase, EC 3.1.2.2
   H2O + Tetradecanoyl-CoA (n-C14:0CoA) => H+ + CoA + Tetradecanoate (n-C14:0)  (cytosol)
   Genes: Shewanella_sp._S8_bc8__testmultiplegenomes.RAST.CDS.2460

225. iron III dicitrate transport via ABC system
   ATP [cytosol] + H2O [cytosol] + 2 Citrate [extracellular space] + Iron (Fe3+) [extracellular space] => H+ [cytosol] + ADP [cytosol] + Phosphate [cytosol] + Iron (Fe3+) [cytosol] + 2 Citrate [cytosol]
   Genes: Shewanella_sp._S8_bc8__testmultiplegenomes.RAST.CDS.1813

226. aldehyde dehydrogenase glyoxylate NAD
   H2O + NAD+ + Glyoxylate <=> 2 H+ + NADH + Oxalate  (cytosol)
   Genes: Shewanella_sp._S8_bc8__testmultiplegenomes.RAST.CDS.1850 or Shewanella_sp._S8_bc8__testmultiplegenomes.RAST.CDS.567

227. aldehyde dehydrogenase aminoacetaldehyde NAD
   H2O + NAD+ + Aminoacetaldehyde => 2 H+ + NADH + Glycine  (cytosol)
   Genes: Shewanella_sp._S8_bc8__testmultiplegenomes.RAST.CDS.567 or Shewanella_sp._S8_bc8__testmultiplegenomes.RAST.CDS.1850

228. hydrogen ferredoxin oxidoreductase, EC 1.12.7.2, 1.12.99.-
   2 H+ + 2 Reduced ferredoxin <=> Hydrogen + 2 Oxidized ferredoxin  (cytosol)
   Genes: Shewanella_sp._S8_bc8__testmultiplegenomes.RAST.CDS.4226 or Shewanella_sp._S8_bc8__testmultiplegenomes.RAST.CDS.1264 or Shewanella_sp._S8_bc8__testmultiplegenomes.RAST.CDS.1880 or Shewanella_sp._S8_bc8__testmultiplegenomes.RAST.CDS.1879

229. Ferredoxin NADP plus oxidoreductase, EC 1.18.1.2
   H+ + NADP+ + Reduced ferredoxin => NADPH + Oxidized ferredoxin  (cytosol)
   Genes: Shewanella_sp._S8_bc8__testmultiplegenomes.RAST.CDS.1618

230. protein dithiol NADP plus oxidoreductase, EC 1.8.1.8
   NADP+ + prodthl <=> H+ + NADPH + prodslfd  (cytosol)
   Genes: Shewanella_sp._S8_bc8__testmultiplegenomes.RAST.CDS.204

231. 3 hydroxyacyl acyl carrier protein dehydratase n C12 1, EC 4.2.1.61
   (R)-3-hydroxy-cis-dodec-5-enoyl-[acyl-carrier protein] <=> H2O + Trans-3-cis-5-dodecenoyl-[acyl-carrier protein]  (cytosol)
   Genes: Shewanella_sp._S8_bc8__testmultiplegenomes.RAST.CDS.2707 or Shewanella_sp._S8_bc8__testmultiplegenomes.RAST.CDS.3865

232. 3 hydroxyacyl acyl carrier protein dehydratase n C14 1, EC 4.2.1.61
   (R)-3-hydroxy-cis-myristol-7-eoyl-[acyl-carrier protein] <=> H2O + Trans-3-cis-7-myristoleoyl-[acyl-carrier protein]  (cytosol)
   Genes: Shewanella_sp._S8_bc8__testmultiplegenomes.RAST.CDS.3865 or Shewanella_sp._S8_bc8__testmultiplegenomes.RAST.CDS.2707

233. 3 hydroxyacyl acyl carrier protein dehydratase n C16 1, EC 4.2.1.61
   (R)-3-hydroxy-cis-palm-9-eoyl-[acyl-carrier protein] <=> H2O + Trans-3-cis-9-palmitoleoyl-[acyl-carrier protein]  (cytosol)
   Genes: Shewanella_sp._S8_bc8__testmultiplegenomes.RAST.CDS.2707

234. 3 hydroxyacyl acyl carrier protein dehydratase n C18 1, EC 4.2.1.61
   (R)-3-hydroxy-cis-vacc-11-enoyl-[acyl-carrier protein] <=> H2O + Trans-3-cis-11-vacceoyl-[acyl-carrier protein]  (cytosol)
   Genes: Shewanella_sp._S8_bc8__testmultiplegenomes.RAST.CDS.2707

235. 3 hydroxyacyl acyl carrier protein dehydratase n C4 0, EC 4.2.1.58
   (3R)-3-Hydroxyacyl-[acyl-carrier protein] <=> H2O + But-2-enoyl-[acyl-carrier protein]  (cytosol)
   Genes: Shewanella_sp._S8_bc8__testmultiplegenomes.RAST.CDS.2707

236. N Acetyl D glucosamineanhydrousN Acetylmuramyl tripeptide amidase periplasm
   H2O + N-Acetyl-D-glucosamine(anhydrous)N-Acetylmuramyl-tripeptide <=> L-alanine-D-glutamate-meso-2,6-diaminoheptanedioate + N-Acetyl-D-glucosamine(anhydrous)N-Acetylmuramic acid  (cytosol)
   Genes: Shewanella_sp._S8_bc8__testmultiplegenomes.RAST.CDS.1374 or Shewanella_sp._S8_bc8__testmultiplegenomes.RAST.CDS.1541

237. anhydrous N Acetylmuramyl tripeptide amidase
   H2O + 1,6-anhydrous-N-Acetylmuramyl-tripeptide <=> L-alanine-D-glutamate-meso-2,6-diaminoheptanedioate + 1,6-anhydrous-N-Acetylmuramate  (cytosol)
   Genes: Shewanella_sp._S8_bc8__testmultiplegenomes.RAST.CDS.1374 or Shewanella_sp._S8_bc8__testmultiplegenomes.RAST.CDS.1541

238. anhydrous N Acetylmuramyl tetrapeptide amidase
   H2O + 1,6-anhydrous-N-Acetylmuramyl-tetrapeptide <=> 1,6-anhydrous-N-Acetylmuramate + L-alanine-D-glutamate-meso-2,6-diaminoheptanedioate-D-alanine  (cytosol)
   Genes: Shewanella_sp._S8_bc8__testmultiplegenomes.RAST.CDS.1374 or Shewanella_sp._S8_bc8__testmultiplegenomes.RAST.CDS.1541

239. UDP N acetylmuramate L alanyl gamma D glutamyl meso diaminopimelate D alanine ligase
   ATP + UDP-N-acetylmuramate + L-alanine-D-glutamate-meso-2,6-diaminoheptanedioate-D-alanine => H+ + ADP + Phosphate + UDP-N-acetylmuramoyl-L-alanyl-D-gamma-glutamyl-meso-2,6-diaminopimelate-D-alanine  (cytosol)
   Genes: Shewanella_sp._S8_bc8__testmultiplegenomes.RAST.CDS.4503

240. 1 6 anhydrous N Acetylmuramate kinase
   ATP + H2O + 1,6-anhydrous-N-Acetylmuramate => ADP + N-acetylmuramate 6-phosphate  (cytosol)
   Genes: Shewanella_sp._S8_bc8__testmultiplegenomes.RAST.CDS.4126

241. Amylomaltase maltohexaose, EC 2.4.1.25
   Maltose + Maltohexaose <=> D-Glucose + Maltoheptaose  (cytosol)
   Genes: Shewanella_sp._S8_bc8__testmultiplegenomes.RAST.CDS.4011

242. Maltodextrin glucosidase maltopentaose
   H2O + Maltopentaose <=> D-Glucose + Maltotetraose  (cytosol)
   Genes: Shewanella_sp._S8_bc8__testmultiplegenomes.RAST.CDS.3290

243. Maltodextrin glucosidase maltohexaose
   H2O + Maltohexaose <=> D-Glucose + Maltopentaose  (cytosol)
   Genes: Shewanella_sp._S8_bc8__testmultiplegenomes.RAST.CDS.3290

244. Maltodextrin phosphorylase maltopentaose
   Phosphate + Maltopentaose <=> D-Glucose 1-phosphate + Maltotetraose  (cytosol)
   Genes: Shewanella_sp._S8_bc8__testmultiplegenomes.RAST.CDS.4008

245. Maltodextrin phosphorylase maltohexaose
   Phosphate + Maltohexaose <=> D-Glucose 1-phosphate + Maltopentaose  (cytosol)
   Genes: Shewanella_sp._S8_bc8__testmultiplegenomes.RAST.CDS.4008

246. 4 amino 2 methyl 5 phosphomethylpyrimidine synthetase
   H2O + NAD+ + 5-amino-1-(5-phospho-D-ribosyl)imidazole <=> 4 H+ + NADH + 2 Formate + 4-Amino-2-methyl-5-phosphomethylpyrimidine  (cytosol)
   Genes: Shewanella_sp._S8_bc8__testmultiplegenomes.RAST.CDS.2993

247. P1 P5 bis5 adenosylpentaphosphate nucleotidohydrolase ATP forming, EC 3.6.1.61
   H2O + P1,P5-Bis(5'-adenosyl) pentaphosphate <=> ATP + ADP  (cytosol)
   Genes: Shewanella_sp._S8_bc8__testmultiplegenomes.RAST.CDS.4288

248. diacylglycerol kinase n C12 0, EC 2.7.1.107
   ATP + 1,2-Diacyl-sn-glycerol (didodecanoyl, n-C12:0) => ADP + 1,2-didodecanoyl-sn-glycerol 3-phosphate  (cytosol)
   Genes: Shewanella_sp._S8_bc8__testmultiplegenomes.RAST.CDS.3485

249. CDP diacylglycerol synthetase n C12 0, EC 2.7.7.41
   CTP + 1,2-didodecanoyl-sn-glycerol 3-phosphate => H+ + Diphosphate + CDP-1,2-didodecanoylglycerol  (cytosol)
   Genes: Shewanella_sp._S8_bc8__testmultiplegenomes.RAST.CDS.3871

250. diacylglycerol kinase n C14 0, EC 2.7.1.107
   ATP + 1,2-Diacyl-sn-glycerol (ditetradecanoyl, n-C14:0) => ADP + 1,2-ditetradecanoyl-sn-glycerol 3-phosphate  (cytosol)
   Genes: Shewanella_sp._S8_bc8__testmultiplegenomes.RAST.CDS.3485

251. diacylglycerol kinase n C14 1, EC 2.7.1.107
   ATP + 1,2-Diacyl-sn-glycerol (ditetradec-7-enoyl, n-C14:1) => ADP + 1,2-ditetradec-7-enoyl-sn-glycerol 3-phosphate  (cytosol)
   Genes: Shewanella_sp._S8_bc8__testmultiplegenomes.RAST.CDS.3485

252. CDP diacylglycerol synthetase n C14 1, EC 2.7.7.41
   CTP + 1,2-ditetradec-7-enoyl-sn-glycerol 3-phosphate => H+ + Diphosphate + CDP-1,2-ditetradec-7-enoylglycerol  (cytosol)
   Genes: Shewanella_sp._S8_bc8__testmultiplegenomes.RAST.CDS.3871

253. diacylglycerol kinase n C16 0, EC 2.7.1.107
   ATP + 1,2-Diacyl-sn-glycerol (dihexadecanoyl, n-C16:0) => ADP + 1,2-dihexadecanoyl-sn-glycerol 3-phosphate  (cytosol)
   Genes: Shewanella_sp._S8_bc8__testmultiplegenomes.RAST.CDS.3485

254. CDP diacylglycerol synthetase n C16 0, EC 2.7.7.41
   CTP + 1,2-dihexadecanoyl-sn-glycerol 3-phosphate => H+ + Diphosphate + CDP-1,2-dihexadecanoylglycerol  (cytosol)
   Genes: Shewanella_sp._S8_bc8__testmultiplegenomes.RAST.CDS.3871

255. diacylglycerol kinase n C16 1, EC 2.7.1.107
   ATP + 1,2-Diacyl-sn-glycerol (dihexadec-9-enoyl, n-C16:1) => ADP + 1,2-dihexadec-9-enoyl-sn-glycerol 3-phosphate  (cytosol)
   Genes: Shewanella_sp._S8_bc8__testmultiplegenomes.RAST.CDS.3485

256. CDP diacylglycerol synthetase n C16 1, EC 2.7.7.41
   CTP + 1,2-dihexadec-9-enoyl-sn-glycerol 3-phosphate => H+ + Diphosphate + CDP-1,2-dihexadec-9-enoylglycerol  (cytosol)
   Genes: Shewanella_sp._S8_bc8__testmultiplegenomes.RAST.CDS.3871

257. diacylglycerol kinase n C18 0, EC 2.7.1.107
   ATP + 1,2-Diacyl-sn-glycerol (dioctadecanoyl, n-C18:0) => ADP + 1,2-dioctadecanoyl-sn-glycerol 3-phosphate  (cytosol)
   Genes: Shewanella_sp._S8_bc8__testmultiplegenomes.RAST.CDS.3485

258. CDP diacylglycerol synthetase n C18 0, EC 2.7.7.41
   CTP + 1,2-dioctadecanoyl-sn-glycerol 3-phosphate => H+ + Diphosphate + CDP-1,2-dioctadecanoylglycerol  (cytosol)
   Genes: Shewanella_sp._S8_bc8__testmultiplegenomes.RAST.CDS.3871

259. fatty acid CoA thioesterase tetradecenoate
   H2O + Tetradecenoyl-CoA;(2E)-Tetradecenoyl-CoA => 2 H+ + CoA + Tetradecenoate (n-C14:1)  (cytosol)
   Genes: Shewanella_sp._S8_bc8__testmultiplegenomes.RAST.CDS.2460

260. enterobactin FeIII binding spontaneous
   Enterochelin + Iron (Fe3+) => Fe-enterobactin  (extracellular space)
   Genes: unknown gene

261. Gp4G hydrolase
   H2O + gppppg <=> 2 GDP  (cytosol)
   Genes: Shewanella_sp._S8_bc8__testmultiplegenomes.RAST.CDS.4288

262. Lysophospholipase L2 2 acylglycerophosphotidate n C14 1, EC 3.1.1.5
   H2O + 2-tetradec-7-enoyl-sn-glycerol 3-phosphate => 2 H+ + Glycerol 3-phosphate + Tetradecenoate (n-C14:1)  (cytosol)
   Genes: Shewanella_sp._S8_bc8__testmultiplegenomes.RAST.CDS.861

263. Lysophospholipase L2 2 acylglycerophosphoethanolamine n C14 1, EC 3.1.1.5
   H2O + 2-Acyl-sn-glycero-3-phosphoethanolamine (n-C14:1) => H+ + Sn-Glycero-3-phosphoethanolamine + Tetradecenoate (n-C14:1)  (cytosol)
   Genes: Shewanella_sp._S8_bc8__testmultiplegenomes.RAST.CDS.861

264. Lysophospholipase L2 2 acylglycerophosphoglycerol n C14 1, EC 3.1.1.5
   H2O + 2-Acyl-sn-glycero-3-phosphoglycerol (n-C14:1) => H+ + Tetradecenoate (n-C14:1) + Glycerophosphoglycerol  (cytosol)
   Genes: Shewanella_sp._S8_bc8__testmultiplegenomes.RAST.CDS.861

265. murein D D carboxypeptidase murein5px4p periplasm, EC 3.4.16.4
   H2O + Two disacharide linked murein units, pentapeptide crosslinked tetrapeptide (A2pm->D-ala) (middle of chain) <=> D-Alanine + Two disacharide linked murein units, tetrapeptide corsslinked tetrapeptide (A2pm->D-ala) (middle of chain)  (cytosol)
   Genes: Shewanella_sp._S8_bc8__testmultiplegenomes.RAST.CDS.1973 or Shewanella_sp._S8_bc8__testmultiplegenomes.RAST.CDS.3042

266. murein D D carboxypeptidase murein5p4p periplasm, EC 3.4.16.4
   H2O + Two linked disacharide pentapeptide and tetrapeptide murein units (uncrosslinked, middle of chain) <=> D-Alanine + Two linked disacharide tetrapeptide murein units (uncrosslinked, middle of chain)  (cytosol)
   Genes: Shewanella_sp._S8_bc8__testmultiplegenomes.RAST.CDS.3042 or Shewanella_sp._S8_bc8__testmultiplegenomes.RAST.CDS.1973

267. murein D D endopeptidase murein4px4px4p periplasm
   H2O + Three disacharide linked murein units (tetrapeptide crosslinked tetrapeptide (A2pm->D-ala) & tetrapeptide corsslinked tetrapeptide (A2pm->D-ala)) (middle of chain) <=> Three disacharide linked murein units (tetrapeptide crosslinked tetrapeptide (A2pm->D-ala), one uncrosslinked tetrapaptide) (middle of chain)  (cytosol)
   Genes: Shewanella_sp._S8_bc8__testmultiplegenomes.RAST.CDS.1973 or Shewanella_sp._S8_bc8__testmultiplegenomes.RAST.CDS.3042

268. RXN0 5074c, EC 3.6.1.-, 3.6.1.15
   H2O + XTP => H+ + Phosphate + XDP  (cytosol)
   Genes: Shewanella_sp._S8_bc8__testmultiplegenomes.RAST.CDS.4468

269. RXN0 5107c, EC 3.6.1.-
   H2O + DTTP => 2 H+ + Diphosphate + DTMP  (cytosol)
   Genes: Shewanella_sp._S8_bc8__testmultiplegenomes.RAST.CDS.2158

270. polyphosphate kinase, EC 2.7.4.1
   ATP + Phosphate <=> ADP + Diphosphate  (cytosol)
   Genes: Shewanella_sp._S8_bc8__testmultiplegenomes.RAST.CDS.3500

271. Sulfate adenyltransferase
   ATP + H2O + GTP + Sulfate => H+ + Phosphate + Diphosphate + GDP + Adenosine 5'-phosphosulfate  (cytosol)
   Genes: Shewanella_sp._S8_bc8__testmultiplegenomes.RAST.CDS.1769 and Shewanella_sp._S8_bc8__testmultiplegenomes.RAST.CDS.1768

272. teichuronic acid n45 unlinked GalNAc GlcA repeated
   45 UDP-D-glucuronate + 45 UDP-N-acetyl-D-galactosamine <=> 45 UDP + 45 UMP + Teichuronic acid GlcA GalNac 45 repeating unit C630H945N45O630P45  (cytosol)
   Genes: Shewanella_sp._S8_bc8__testmultiplegenomes.RAST.CDS.2403

273. NAD kinase dTTP, EC 2.7.1.23
   NAD+ + DTTP => H+ + NADP+ + DTDP  (cytosol)
   Genes: Shewanella_sp._S8_bc8__testmultiplegenomes.RAST.CDS.3986

274. succinate dehyrdogenase
   FADH2 + Ubiquinone-8 => H+ + FAD + Ubiquinol-8  (cytosol)
   Genes: Shewanella_sp._S8_bc8__testmultiplegenomes.RAST.CDS.2819 or Shewanella_sp._S8_bc8__testmultiplegenomes.RAST.CDS.2820

275. isoheptadecanoyl Diacylglycerol kinase, EC 2.7.1.107
   ATP + 12dihdglyc <=> ADP + pai17  (cytosol)
   Genes: Shewanella_sp._S8_bc8__testmultiplegenomes.RAST.CDS.3485

276. isoheptadecanoyl phosphatidate cytidylyltransferase, EC 2.7.7.41
   CTP + pai17 => H+ + Diphosphate + cdpdihpdecg  (cytosol)
   Genes: Shewanella_sp._S8_bc8__testmultiplegenomes.RAST.CDS.3871

277. anteisoheptadecanoyl Diacylglycerol kinase, EC 2.7.1.107
   ATP + 12daihdglyc <=> ADP + paai17  (cytosol)
   Genes: Shewanella_sp._S8_bc8__testmultiplegenomes.RAST.CDS.3485

278. anteisoheptadecanoyl phosphatidate cytidylyltransferase, EC 2.7.7.41
   CTP + paai17 => H+ + Diphosphate + cdpdaihpdecg  (cytosol)
   Genes: Shewanella_sp._S8_bc8__testmultiplegenomes.RAST.CDS.3871

279. isotetradecanoyl Diacylglycerol kinase, EC 2.7.1.107
   ATP + 12ditdglyc <=> ADP + pai14  (cytosol)
   Genes: Shewanella_sp._S8_bc8__testmultiplegenomes.RAST.CDS.3485

280. isotetradecanoyl phosphatidate cytidylyltransferase, EC 2.7.7.41
   CTP + pai14 => H+ + Diphosphate + cdpditdecg  (cytosol)
   Genes: Shewanella_sp._S8_bc8__testmultiplegenomes.RAST.CDS.3871

281. isopentadecanoyl Diacylglycerol kinase, EC 2.7.1.107
   ATP + 12dipdglyc <=> ADP + pai15  (cytosol)
   Genes: Shewanella_sp._S8_bc8__testmultiplegenomes.RAST.CDS.3485

282. isopentadecanoyl phosphatidate cytidylyltransferase, EC 2.7.7.41
   CTP + pai15 => H+ + Diphosphate + cdpdipdecg  (cytosol)
   Genes: Shewanella_sp._S8_bc8__testmultiplegenomes.RAST.CDS.3871

283. anteisopentadecanoyl Diacylglycerol kinase, EC 2.7.1.107
   ATP + 12daipdglyc <=> ADP + paai15  (cytosol)
   Genes: Shewanella_sp._S8_bc8__testmultiplegenomes.RAST.CDS.3485

284. anteisopentadecanoyl phosphatidate cytidylyltransferase, EC 2.7.7.41
   CTP + paai15 => H+ + Diphosphate + cdpdaipdecg  (cytosol)
   Genes: Shewanella_sp._S8_bc8__testmultiplegenomes.RAST.CDS.3871

285. isohexadecanoyl Diacylglycerol kinase, EC 2.7.1.107
   ATP + 12dixdglyc => ADP + pai16  (cytosol)
   Genes: Shewanella_sp._S8_bc8__testmultiplegenomes.RAST.CDS.3485

286. isohexadecanoyl phosphatidate cytidylyltransferase, EC 2.7.7.41
   CTP + pai16 => H+ + Diphosphate + cdpdihdecg  (cytosol)
   Genes: Shewanella_sp._S8_bc8__testmultiplegenomes.RAST.CDS.3871

287. 4 phosphonooxythreonine NAD oxidoreductase, EC 1.1.1.262
   NAD+ + O-Phospho-4-hydroxy-L-threonine => CO2 + NADH + 3a2opp  (cytosol)
   Genes: Shewanella_sp._S8_bc8__testmultiplegenomes.RAST.CDS.4285

288. Methyltransferase, EC 2.1.1.-
   S-Adenosyl-L-methionine + thglu => H+ + S-Adenosyl-L-homocysteine + 5mthglu  (cytosol)
   Genes: Shewanella_sp._S8_bc8__testmultiplegenomes.RAST.CDS.1680 or Shewanella_sp._S8_bc8__testmultiplegenomes.RAST.CDS.2155

289. methionyl aminopeptidase
   H2O + Glycylproline => Glycine + L-Proline  (cytosol)
   Genes: Shewanella_sp._S8_bc8__testmultiplegenomes.RAST.CDS.3877 or Shewanella_sp._S8_bc8__testmultiplegenomes.RAST.CDS.3426 or (Shewanella_sp._S8_bc8__testmultiplegenomes.RAST.CDS.2893 or Shewanella_sp._S8_bc8__testmultiplegenomes.RAST.CDS.4387) or (Shewanella_sp._S8_bc8__testmultiplegenomes.RAST.CDS.2179 or Shewanella_sp._S8_bc8__testmultiplegenomes.RAST.CDS.4425 or Shewanella_sp._S8_bc8__testmultiplegenomes.RAST.CDS.4426) or Shewanella_sp._S8_bc8__testmultiplegenomes.RAST.CDS.3426 or Shewanella_sp._S8_bc8__testmultiplegenomes.RAST.CDS.4536

290. proline oxidase, EC 1.5.1.2
   L-Proline + Ubiquinone-8 => H+ + 1-Pyrroline-5-carboxylate + Ubiquinol-8  (cytosol)
   Genes: Shewanella_sp._S8_bc8__testmultiplegenomes.RAST.CDS.1724

291. RXN0 6979c, EC 3.4.13.18
   H2O + L alaninylleucine => L-Alanine + L-Leucine  (cytosol)
   Genes: Shewanella_sp._S8_bc8__testmultiplegenomes.RAST.CDS.3877 or Shewanella_sp._S8_bc8__testmultiplegenomes.RAST.CDS.3426 or (Shewanella_sp._S8_bc8__testmultiplegenomes.RAST.CDS.4387 or Shewanella_sp._S8_bc8__testmultiplegenomes.RAST.CDS.2893) or (Shewanella_sp._S8_bc8__testmultiplegenomes.RAST.CDS.4426 or Shewanella_sp._S8_bc8__testmultiplegenomes.RAST.CDS.2179 or Shewanella_sp._S8_bc8__testmultiplegenomes.RAST.CDS.4425) or Shewanella_sp._S8_bc8__testmultiplegenomes.RAST.CDS.3426 or Shewanella_sp._S8_bc8__testmultiplegenomes.RAST.CDS.4536

292. Protein biosynthesis
   => proteinsynth  (cytosol)
   Genes: (Shewanella_sp._S8_bc8__testmultiplegenomes.RAST.CDS.3876 and Shewanella_sp._S8_bc8__testmultiplegenomes.RAST.CDS.611 and Shewanella_sp._S8_bc8__testmultiplegenomes.RAST.CDS.598 and Shewanella_sp._S8_bc8__testmultiplegenomes.RAST.CDS.3164 and Shewanella_sp._S8_bc8__testmultiplegenomes.RAST.CDS.4080 and Shewanella_sp._S8_bc8__testmultiplegenomes.RAST.CDS.2299 and Shewanella_sp._S8_bc8__testmultiplegenomes.RAST.CDS.2173 and Shewanella_sp._S8_bc8__testmultiplegenomes.RAST.CDS.605 and Shewanella_sp._S8_bc8__testmultiplegenomes.RAST.CDS.621 and Shewanella_sp._S8_bc8__testmultiplegenomes.RAST.CDS.4399 and Shewanella_sp._S8_bc8__testmultiplegenomes.RAST.CDS.594 and Shewanella_sp._S8_bc8__testmultiplegenomes.RAST.CDS.2177 and Shewanella_sp._S8_bc8__testmultiplegenomes.RAST.CDS.595 and Shewanella_sp._S8_bc8__testmultiplegenomes.RAST.CDS.818 and Shewanella_sp._S8_bc8__testmultiplegenomes.RAST.CDS.819 and Shewanella_sp._S8_bc8__testmultiplegenomes.RAST.CDS.608 and Shewanella_sp._S8_bc8__testmultiplegenomes.RAST.CDS.1983 and Shewanella_sp._S8_bc8__testmultiplegenomes.RAST.CDS.627 and Shewanella_sp._S8_bc8__testmultiplegenomes.RAST.CDS.597 and Shewanella_sp._S8_bc8__testmultiplegenomes.RAST.CDS.602 and Shewanella_sp._S8_bc8__testmultiplegenomes.RAST.CDS.3729 and Shewanella_sp._S8_bc8__testmultiplegenomes.RAST.CDS.144 and Shewanella_sp._S8_bc8__testmultiplegenomes.RAST.CDS.599 and Shewanella_sp._S8_bc8__testmultiplegenomes.RAST.CDS.4146 and Shewanella_sp._S8_bc8__testmultiplegenomes.RAST.CDS.4296 and Shewanella_sp._S8_bc8__testmultiplegenomes.RAST.CDS.625 and Shewanella_sp._S8_bc8__testmultiplegenomes.RAST.CDS.322 and Shewanella_sp._S8_bc8__testmultiplegenomes.RAST.CDS.1173 and Shewanella_sp._S8_bc8__testmultiplegenomes.RAST.CDS.3406 and Shewanella_sp._S8_bc8__testmultiplegenomes.RAST.CDS.600 and Shewanella_sp._S8_bc8__testmultiplegenomes.RAST.CDS.614 and Shewanella_sp._S8_bc8__testmultiplegenomes.RAST.CDS.4124 and Shewanella_sp._S8_bc8__testmultiplegenomes.RAST.CDS.615 and Shewanella_sp._S8_bc8__testmultiplegenomes.RAST.CDS.3457 and Shewanella_sp._S8_bc8__testmultiplegenomes.RAST.CDS.613 and Shewanella_sp._S8_bc8__testmultiplegenomes.RAST.CDS.132 and Shewanella_sp._S8_bc8__testmultiplegenomes.RAST.CDS.4295 and Shewanella_sp._S8_bc8__testmultiplegenomes.RAST.CDS.424 and Shewanella_sp._S8_bc8__testmultiplegenomes.RAST.CDS.799 and Shewanella_sp._S8_bc8__testmultiplegenomes.RAST.CDS.3006 and Shewanella_sp._S8_bc8__testmultiplegenomes.RAST.CDS.2474 and Shewanella_sp._S8_bc8__testmultiplegenomes.RAST.CDS.319 and Shewanella_sp._S8_bc8__testmultiplegenomes.RAST.CDS.4083 and Shewanella_sp._S8_bc8__testmultiplegenomes.RAST.CDS.620 and Shewanella_sp._S8_bc8__testmultiplegenomes.RAST.CDS.3622 and Shewanella_sp._S8_bc8__testmultiplegenomes.RAST.CDS.2874 and Shewanella_sp._S8_bc8__testmultiplegenomes.RAST.CDS.3175 and Shewanella_sp._S8_bc8__testmultiplegenomes.RAST.CDS.601 and Shewanella_sp._S8_bc8__testmultiplegenomes.RAST.CDS.4206 and Shewanella_sp._S8_bc8__testmultiplegenomes.RAST.CDS.133 and Shewanella_sp._S8_bc8__testmultiplegenomes.RAST.CDS.606 and Shewanella_sp._S8_bc8__testmultiplegenomes.RAST.CDS.593 and Shewanella_sp._S8_bc8__testmultiplegenomes.RAST.CDS.607 and Shewanella_sp._S8_bc8__testmultiplegenomes.RAST.CDS.610 and Shewanella_sp._S8_bc8__testmultiplegenomes.RAST.CDS.135 and Shewanella_sp._S8_bc8__testmultiplegenomes.RAST.CDS.591 and Shewanella_sp._S8_bc8__testmultiplegenomes.RAST.CDS.145 and Shewanella_sp._S8_bc8__testmultiplegenomes.RAST.CDS.4209 and Shewanella_sp._S8_bc8__testmultiplegenomes.RAST.CDS.609 and Shewanella_sp._S8_bc8__testmultiplegenomes.RAST.CDS.604 and Shewanella_sp._S8_bc8__testmultiplegenomes.RAST.CDS.2016 and Shewanella_sp._S8_bc8__testmultiplegenomes.RAST.CDS.603 and Shewanella_sp._S8_bc8__testmultiplegenomes.RAST.CDS.617 and Shewanella_sp._S8_bc8__testmultiplegenomes.RAST.CDS.612 and Shewanella_sp._S8_bc8__testmultiplegenomes.RAST.CDS.3456 and Shewanella_sp._S8_bc8__testmultiplegenomes.RAST.CDS.3166 and Shewanella_sp._S8_bc8__testmultiplegenomes.RAST.CDS.832 and Shewanella_sp._S8_bc8__testmultiplegenomes.RAST.CDS.3167 and Shewanella_sp._S8_bc8__testmultiplegenomes.RAST.CDS.616 and Shewanella_sp._S8_bc8__testmultiplegenomes.RAST.CDS.425) or Shewanella_sp._S8_bc8__testmultiplegenomes.RAST.CDS.3860 or Shewanella_sp._S8_bc8__testmultiplegenomes.RAST.CDS.3429 or Shewanella_sp._S8_bc8__testmultiplegenomes.RAST.CDS.628 or Shewanella_sp._S8_bc8__testmultiplegenomes.RAST.CDS.624

293. DNA replication
   => dnarep  (cytosol)
   Genes: Shewanella_sp._S8_bc8__testmultiplegenomes.RAST.CDS.3345 or (Shewanella_sp._S8_bc8__testmultiplegenomes.RAST.CDS.1981 and Shewanella_sp._S8_bc8__testmultiplegenomes.RAST.CDS.2881 and Shewanella_sp._S8_bc8__testmultiplegenomes.RAST.CDS.321 and Shewanella_sp._S8_bc8__testmultiplegenomes.RAST.CDS.2843 and Shewanella_sp._S8_bc8__testmultiplegenomes.RAST.CDS.827 and Shewanella_sp._S8_bc8__testmultiplegenomes.RAST.CDS.830 and Shewanella_sp._S8_bc8__testmultiplegenomes.RAST.CDS.2697 and Shewanella_sp._S8_bc8__testmultiplegenomes.RAST.CDS.230 and Shewanella_sp._S8_bc8__testmultiplegenomes.RAST.CDS.831 and Shewanella_sp._S8_bc8__testmultiplegenomes.RAST.CDS.2618 and Shewanella_sp._S8_bc8__testmultiplegenomes.RAST.CDS.2584 and Shewanella_sp._S8_bc8__testmultiplegenomes.RAST.CDS.2583 and Shewanella_sp._S8_bc8__testmultiplegenomes.RAST.CDS.3025 and Shewanella_sp._S8_bc8__testmultiplegenomes.RAST.CDS.3861) or Shewanella_sp._S8_bc8__testmultiplegenomes.RAST.CDS.3700 or Shewanella_sp._S8_bc8__testmultiplegenomes.RAST.CDS.2178 or Shewanella_sp._S8_bc8__testmultiplegenomes.RAST.CDS.4148

294. RNA transcription
   => rnatrans  (cytosol)
   Genes: Shewanella_sp._S8_bc8__testmultiplegenomes.RAST.CDS.833 and Shewanella_sp._S8_bc8__testmultiplegenomes.RAST.CDS.2534 and Shewanella_sp._S8_bc8__testmultiplegenomes.RAST.CDS.4149 and (Shewanella_sp._S8_bc8__testmultiplegenomes.RAST.CDS.623 or Shewanella_sp._S8_bc8__testmultiplegenomes.RAST.CDS.622) and Shewanella_sp._S8_bc8__testmultiplegenomes.RAST.CDS.2012 and (Shewanella_sp._S8_bc8__testmultiplegenomes.RAST.CDS.622 or Shewanella_sp._S8_bc8__testmultiplegenomes.RAST.CDS.623) and Shewanella_sp._S8_bc8__testmultiplegenomes.RAST.CDS.4092 and Shewanella_sp._S8_bc8__testmultiplegenomes.RAST.CDS.592

295. N N dimethyl 1 4 phenylenediamine aniline NADP plus oxidoreductase, EC 1.7.1.6
   2 NADP+ + M01341 + p-Amino-N,N-dimethylaniline <=> 2 H+ + 2 NADPH + Methyl yellow  (cytosol)
   Genes: Shewanella_sp._S8_bc8__testmultiplegenomes.RAST.CDS.4251

296. RXN 13329c
   Ammonium + Glyoxylate => H2O + imogly  (cytosol)
   Genes: unknown gene

297. reduced riboflavin NADP plus oxidoreductase, EC 1.5.1.30, 1.5.1.41
   NADP+ + Reduced riboflavin <=> 2 H+ + Riboflavin + NADPH  (cytosol)
   Genes: Shewanella_sp._S8_bc8__testmultiplegenomes.RAST.CDS.1455

298. reduced riboflavin NAD plus oxidoreductase, EC 1.5.1.30, 1.5.1.41
   2 H+ + Riboflavin + NADH <=> NAD+ + Reduced riboflavin  (cytosol)
   Genes: Shewanella_sp._S8_bc8__testmultiplegenomes.RAST.CDS.1455

299. biotin carboxyl carrier protein carbon dioxide ligase ADP forming, EC 6.3.4.14
   ATP + Bicarbonate + Holocarboxylase (biotin covalent bound to Lys residue of apoC) => H+ + ADP + Phosphate + Apocarboxylase (Lys residue)  (cytosol)
   Genes: Shewanella_sp._S8_bc8__testmultiplegenomes.RAST.CDS.16 and (Shewanella_sp._S8_bc8__testmultiplegenomes.RAST.CDS.1460 or Shewanella_sp._S8_bc8__testmultiplegenomes.RAST.CDS.16) and Shewanella_sp._S8_bc8__testmultiplegenomes.RAST.CDS.633

300. Acetyl CoA carbon dioxide ligase ADP forming, EC 6.4.1.2
   Acetyl-CoA + Apocarboxylase (Lys residue) => Malonyl CoA + Holocarboxylase (biotin covalent bound to Lys residue of apoC)  (cytosol)
   Genes: Shewanella_sp._S8_bc8__testmultiplegenomes.RAST.CDS.16 and Shewanella_sp._S8_bc8__testmultiplegenomes.RAST.CDS.16